Biotin metabolism in Bacillus thuringiensis serovar chinensis CT-43
Subsystem of Path2Models BMID000000141031, a genome-scale metabolic model of Bacillus thuringiensis serovar chinensis CT-43. It holds 17 reactions and 20 genes.
The model assigns no subsystems; reactions are grouped by the KEGG pathway of their KEGG reaction, so a group may be only a fragment of its pathway. Arrows are two-way because the pipeline did not curate directions.

1. Biotinyl-5'-AMP:apo-[carboxylase] ligase (AMP-forming) (MNXR48741_i), EC 6.3.4.10, 6.3.4.11, 6.3.4.15, 6.3.4.9
   H(+) + AMP + Holo-[carboxylase] <-> biotinyl-5'-AMP + Apo-[carboxylase]  (intracellular)
   Genes: CT43_CH1464

2. biotin:CoA ligase (AMP-forming) (MNXR934_i), EC 6.2.1.11, 6.3.4.10, 6.3.4.11, 6.3.4.15, 6.3.4.9
   H(+) + ATP + biotin <-> diphosphate(3-) + biotinyl-5'-AMP  (intracellular)
   Genes: CT43_CH1464

3. 7,8-Diaminononanoate:carbon-dioxide cyclo-ligase (MNXR1455_i), EC 6.3.3.3
   3 H(+) + dethiobiotin(1-) + ADP + phosphate <-> 7,8-diaminononanoate cation + CO(2) + ATP  (intracellular)
   Genes: CT43_CH4126

4. 6-Carboxyhexanoyl-CoA:L-alanine C-carboxyhexanoyltransferase (decarboxylating) (MNXR733_i), EC 2.3.1.47
   H(+) + L-alanine zwitterion + pimeloyl-CoA(5-) <-> 8-amino-7-oxononanoic acid zwitterion + CoA + CO(2)  (intracellular)
   Genes: CT43_CH4125

5. S-Adenosyl-L-methionine:8-amino-7-oxononanoate aminotransferase (MNXR700_i), EC 2.6.1.62
   8-amino-7-oxononanoic acid zwitterion + S-adenosyl-L-methionine <-> 7,8-diaminononanoate cation + S-adenosyl-4-methylthio-2-oxobutanoate  (intracellular)
   Genes: CT43_CH4127

6. RXN-11484.c (MNXR61376_i), EC 2.3.1.47
   8-amino-7-oxononanoic acid zwitterion + CO(2) + holo-[acyl-carrier protein] <-> Pimelyl-[acyl-carrier protein] + L-alanine zwitterion  (intracellular)
   Genes: CT43_CH4125

7. pimelyl-[acyl-carrier protein] methyl ester hydrolase (MNXR9407_i), EC 3.1.1.85
   Pimelyl-[acyl-carrier protein] + methanol <-> Pimelyl-[acyl-carrier protein] methyl ester + H2O  (intracellular)
   Genes: CT43_CH4124

8. pimelyl-[acyl-carrier protein]-methyl-ester:NADP+ oxidoreductase (MNXR61374_i), EC 1.3.1.10
   H(+) + NADPH + Enoylpimeloyl-[acp] methyl ester <-> Pimelyl-[acyl-carrier protein] methyl ester + NADP(+)  (intracellular)
   Genes: CT43_CH1154

9. 3-hydroxyglutaryl-[acp]-methyl-ester:NADP+ oxidoreductase (MNXR61368_i), EC 1.1.1.100
   H(+) + NADPH + 3-Ketoglutaryl-[acp] methyl ester <-> NADP(+) + 3-Hydroxyglutaryl-[acp] methyl ester  (intracellular)
   Genes: CT43_CH0161 or CT43_CH1015 or CT43_CH1913 or CT43_CH3251 or CT43_CH3310 or CT43_CH3499 or CT43_CH3728 or CT43_CH3851 or CT43_CH4645

10. 3-hydroxyglutaryl-[acp]-methyl-ester hydro-lyase (MNXR61369_i), EC 4.2.1.59
   H2O + Enoylglutaryl-[acp] methyl ester <-> 3-Hydroxyglutaryl-[acp] methyl ester  (intracellular)
   Genes: CT43_CH2893 or CT43_CH5318

11. glutaryl-[acp]-methyl-ester:NADP+ oxidoreductase (MNXR61370_i), EC 1.3.1.10
   H(+) + NADPH + Enoylglutaryl-[acp] methyl ester <-> NADP(+) + Glutaryl-[acp] methyl ester  (intracellular)
   Genes: CT43_CH1154

12. glutaryl-[acp]-methyl-ester:malonyl-[acyl-carrier protein] C-acyltransferase (decarboxylating) (MNXR61371_i), EC 2.3.1.179, 2.3.1.41
   CO(2) + holo-[acyl-carrier protein] + 3-Ketopimeloyl-[acp] methyl ester <-> carboxyacetyl-[acyl-carrier protein] + Glutaryl-[acp] methyl ester  (intracellular)
   Genes: CT43_CH1111

13. S-adenosyl-L-methionine:malonyl-CoA O-methyltransferase (MNXR61181_i), EC 2.1.1.197
   H(+) + S-adenosyl-L-homocysteine + Malonyl-[acp] methyl ester <-> S-adenosyl-L-methionine + carboxyacetyl-[acyl-carrier protein]  (intracellular)
   Genes: CT43_CH4123

14. dethiobiotin:sulfur sulfurtransferase (MNXR59220_i), EC 2.8.1.6
   2 H(+) + dethiobiotin(1-) + 2 S-adenosyl-L-methionine + 2 e(-) + a sulfur acceptor <-> biotin + 2 5'-deoxyadenosine + 2 L-methionine zwitterion  (intracellular)
   Genes: CT43_CH4122

15. malonyl-[acyl-carrier protein]-methyl-ester:malonyl-[acyl-carrier protein] C-acyltransferase (MNXR61367_i), EC 2.3.1.179, 2.3.1.41
   CO(2) + holo-[acyl-carrier protein] + 3-Ketoglutaryl-[acp] methyl ester <-> carboxyacetyl-[acyl-carrier protein] + Malonyl-[acp] methyl ester  (intracellular)
   Genes: CT43_CH1111

16. 3-hydroxypimeloyl-[acp]-methyl-ester:NADP+ oxidoreductase (MNXR61372_i), EC 1.1.1.100
   H(+) + NADPH + 3-Ketopimeloyl-[acp] methyl ester <-> NADP(+) + 3-Hydroxypimeloyl-[acp] methyl ester  (intracellular)
   Genes: CT43_CH0161 or CT43_CH1015 or CT43_CH1913 or CT43_CH3251 or CT43_CH3310 or CT43_CH3499 or CT43_CH3728 or CT43_CH3851 or CT43_CH4645

17. 3-hydroxypimeloyl-[acp]-methyl-ester hydro-lyase (MNXR61373_i), EC 4.2.1.59
   H2O + Enoylpimeloyl-[acp] methyl ester <-> 3-Hydroxypimeloyl-[acp] methyl ester  (intracellular)
   Genes: CT43_CH2893 or CT43_CH5318